Transport [m, mm] in Saccharomyces cerevisiae S288C
Subsystem of The Consensus Genome-Scale Metabolic Model of Yeast (hongzhonglu/digital_cell_course), a genome-scale metabolic model of Saccharomyces cerevisiae S288C. It holds 4 reactions and 2 genes.

reaction | equation | compartment | EC | gene rule | PMID
r_3957: H+ transport, mitochondrion-mitochondrial membrane | H+ [mitochondrion] <-> H+ [mitochondrial membrane] | several | - | - | -
r_3958: glycerol 3-phosphate transport, mitochondrion-mitochondrial membrane | glycerol 3-phosphate [mitochondrion] <-> glycerol 3-phosphate [mitochondrial membrane] | several | - | - | -
r_3961: phosphate transport, mitochondrion-mitochondrial membrane | phosphate [mitochondrion] <-> phosphate [mitochondrial membrane] | several | - | PIC2 [YER053C] or MIR1 [YJR077C] | -
r_3962: diphosphate transport, mitochondrion-mitochondrial membrane | diphosphate [mitochondrion] <-> diphosphate [mitochondrial membrane] | several | - | - | -

Genes: PIC2, MIR1